Fructose and mannose metabolism in Lachnospira eligens ATCC 27750
Subsystem of Eubacterium eligens ATCC 27750 (cgj-tang/MAMBO_MCMC_run), a genome-scale metabolic model of Lachnospira eligens ATCC 27750. It holds 3 reactions and 3 genes.
The model file names no subsystems; reactions are grouped by the subsystem or pathway that their identifiers have in BiGG, VMH, KEGG or MetaCyc, so a group may be only a fragment of its pathway.

1. D-Fructose 1-phosphate D-glyceraldehyde-3-phosphate-lyase, EC 4.1.2.13
   D-Fructose 1-phosphate <=> Dihydroxyacetone phosphate + D-Glyceraldehyde  (cytosol)
   Genes: g.1895.peg.897 [g234]

2. Fucokinase, EC 2.7.1.52
   ATP + L-fucose => ADP + L-Fucose 1-phosphate + H+  (cytosol)
   Genes: g.1895.peg.1653 [g238]

3. mannose-1-phosphate guanylyltransferase, EC 2.7.7.13
   GTP + H+ + D-Mannose 1-phosphate => GDP-alpha-D-mannose(2-) + Diphosphate  (cytosol)
   Genes: g.1895.peg.2122 [g359] or g.1895.peg.2122 [g359]

Genes: g.1895.peg.897, g.1895.peg.1653, g.1895.peg.2122